R. opacus model B (LBLQMM/RhodococcusGSM): Pentose phosphate pathway
Organism: an organism or community that the file does not name
12 reactions and 19 genes.
The model file names no subsystems; reactions are grouped by the subsystem or pathway that their identifiers have in BiGG, VMH, KEGG or MetaCyc, so a group may be only a fragment of its pathway.

1. Sedoheptulose 1,7-bisphosphate D-glyceraldehyde-3-phosphate-lyase, EC 4.1.2, 4.1.2.13
   Sedoheptulose 1,7-bisphosphate ⇌ Dihydroxyacetone phosphate + D-Erythrose 4-phosphate  (cytosol)
   Genes: WP_025432019.1

2. Transaldolase, EC 2.2.1.2
   Glyceraldehyde 3-phosphate + Sedoheptulose 7-phosphate ⇌ D-Erythrose 4-phosphate + D-Fructose 6-phosphate  (cytosol)
   Genes: WP_005241794.1

3. Transketolase, EC 2.2.1.1
   D-Erythrose 4-phosphate + D-Xylulose 5-phosphate ⇌ D-Fructose 6-phosphate + Glyceraldehyde 3-phosphate  (cytosol)
   Genes: WP_005242930.1 or WP_025432534.1 or WP_025432812.1 or (WP_005242930.1 and WP_025432812.1)

4. Transketolase, EC 2.2.1.1
   Alpha-D-Ribose 5-phosphate + D-Xylulose 5-phosphate ⇌ Glyceraldehyde 3-phosphate + Sedoheptulose 7-phosphate  (cytosol)
   Genes: WP_005242930.1 or WP_025432534.1 or WP_025432812.1 or (WP_005242930.1 and WP_025432812.1)

5. Beta-D-Glucose-6-phosphate NADP+ 1-oxoreductase, EC 1.1.1.363, 1.1.1.49
   NADP+ + Beta D glucose 6 phosphate → 6-phospho-D-glucono-1,5-lactone + H+ + NADPH  (cytosol)
   Genes: WP_005238695.1 or WP_005251397.1

6. Glucose 6-phosphate dehydrogenase, EC 1.1.1.363, 1.1.1.49
   D-Glucose 6-phosphate + NADP+ ⇌ 6-phospho-D-glucono-1,5-lactone + H+ + NADPH  (cytosol)
   Genes: WP_005238695.1 or WP_005241793.1 or WP_005251397.1

7. 6-phosphogluconolactonase, EC 3.1.1.31
   6-phospho-D-glucono-1,5-lactone + H2O → 6-Phospho-D-gluconate + H+  (cytosol)
   Genes: WP_005241790.1

8. 6-phosphogluconate dehydratase, EC 4.2.1.12
   6-Phospho-D-gluconate → 2-Dehydro-3-deoxy-D-gluconate 6-phosphate + H2O  (cytosol)
   Genes: WP_005239484.1 or WP_025433211.1

9. 2-dehydro-3-deoxy-phosphogluconate aldolase, EC 4.1.2.14, 4.1.2.55
   2-Dehydro-3-deoxy-D-gluconate 6-phosphate → Glyceraldehyde 3-phosphate + Pyruvate  (cytosol)
   Genes: WP_005250926.1 or WP_005251224.1 or WP_005251401.1

10. Phosphogluconate dehydrogenase, EC 1.1.1.351, 1.1.1.44
   6-Phospho-D-gluconate + NADP+ → CO2 + NADPH + D-Ribulose 5-phosphate  (cytosol)
   Genes: WP_005246074.1 or WP_005249106.1

11. Ribulose 5-phosphate 3-epimerase, EC 5.1.3.1
   D-Ribulose 5-phosphate ⇌ D-Xylulose 5-phosphate  (cytosol)
   Genes: WP_005241758.1

12. Ribose-5-phosphate isomerase, EC 5.3.1.6
   Alpha-D-Ribose 5-phosphate ⇌ D-Ribulose 5-phosphate  (cytosol)
   Genes: WP_005248193.1 or WP_025432007.1